D-galacturonate degradation I in an organism or community that the file does not name
Subsystem of output_orthofinder_from_UTI89 (PaulineGHG/aucomana), a genome-scale metabolic model of an organism or community that the file does not name. It holds 5 reactions and 7 genes.

1. altronate oxidoreductase
   NAD+ + D-altronate <-> H+ + NADH + D-tagaturonate  (cytosol)
   Genes: ECIAI1_1533

2. uronate isomerase
   aldehydo-D-galacturonate <-> D-tagaturonate  (cytosol)
   Genes: ECIAI1_3238

3. altronate hydrolase
   D-altronate -> H2O + 2-dehydro-3-deoxy-D-gluconate  (cytosol)
   Genes: ECIAI1_3237

4. hypothetical sugar kinase YdjH
   2-dehydro-3-deoxy-D-gluconate + ATP -> H+ + 2-dehydro-3-deoxy-D-gluconate 6-phosphate + ADP  (cytosol)
   Genes: (ECIAI1_1835) or (ECIAI1_3677)

5. 2-keto-3-deoxygluconate 6-phosphate aldolase
   2-dehydro-3-deoxy-D-gluconate 6-phosphate -> pyruvate + D-glyceraldehyde 3-phosphate  (cytosol)
   Genes: (ECIAI1_1923) or (ECIAI1_3871)

Genes: ECIAI1_1533, ECIAI1_3237, ECIAI1_1835, ECIAI1_3677, ECIAI1_3238, ECIAI1_1923, ECIAI1_3871